One subsystem of 1177117.3 (emmamglass/ProbioticsAndWomensHealth), a genome-scale metabolic model of Vreelandella stevensii S18214: 7 reactions and 2 genes.
The model file names no subsystems; reactions are grouped by the subsystem or pathway that their identifiers have in BiGG, VMH, KEGG or MetaCyc, so a group may be only a fragment of its pathway.
The model names genes by KEGG entries, such as xba:C7S18_18470. These are probably homologs, not this organism's own genes.

reaction | equation | compartment | EC | gene rule | PMID
5-fluoromuconolactone lactonohydrolase | 5-Fluoromuconolactone + H2O <=> F- + 2 H+ + Maleylacetate | cytosol | 3.1.1.45 | xba:C7S18_18470 | -
4-fluoromuconolactone lactonohydrolase | 4-Fluoromuconolactone + H2O <=> 2 H+ + F- + Maleylacetate | cytosol | 3.1.1.45 | xba:C7S18_18470 | -
4-fluorobenzoate,NADH:oxygen oxidoreductase (1,2-hydroxylating) | 4-Fluorobenzoate + NADH + O2 + H+ <=> 4-Fluorocyclohexadiene-cis,cis-1,2-diol-1-carboxylate + NAD | cytosol | 1.14.12.10 | hoh:Hoch_5279 | -
2-fluorobenzoate,NADH:oxygen oxidoreductase (1,2-hydroxylating) | 2-Fluorobenzoate + NADH + O2 + H+ <=> 2-Fluorocyclohexadiene-cis,cis-1,2-diol-1-carboxylate + NAD | cytosol | 1.14.12.10 | hoh:Hoch_5279 | -
3-fluorobenzoate,NADH:oxygen oxidoreductase (1,2-hydroxylating) | 3-Fluorobenzoate + NADH + O2 + H+ <=> 3-Fluorocyclohexadiene-cis,cis-1,2-diol-1-carboxylate + NAD | cytosol | 1.14.12.10 | hoh:Hoch_5279 | -
2-fluorobenzoate,NADH:oxygen oxidoreductase (1,2-hydroxylating) | NADH + O2 + H+ + 2-Fluorobenzoate <=> 6-Fluorocyclohexadiene-cis,cis-1,2-diol-1-carboxylate + NAD | cytosol | 1.14.12.10 | hoh:Hoch_5279 | -
3-fluorobenzoate,NADH:oxygen oxidoreductase (1,2-hydroxylating) | NADH + O2 + H+ + 3-Fluorobenzoate <=> 5-Fluorocyclohexadiene-cis,cis-1,2-diol-1-carboxylate + NAD | cytosol | 1.14.12.10 | hoh:Hoch_5279 | -

Genes: xba:C7S18_18470, hoh:Hoch_5279

Subsystem: Fluorobenzoate degradation